Folate biosynthesis - Psychrobacter sp. SC65A.3
KEGG pathway psye00790
Organism: Psychrobacter sp. SC65A.3 (Prokaryotes > Bacteria > other Gammaproteobacteria > Psychrobacter)
Genes are placed on KEGG's reference pathway by orthology. The organism may not use every step.
Only part of this genome's gene assignments is listed here.
Class: Metabolism > Metabolism of cofactors and vitamins

Reactions
  GTP => 2,5-Diamino-6-(5-phospho-D-ribosylamino)pyrimidin-4(3H)-one. GTP + 4 H2O <=> Formate + 2,5-Diamino-6-(5-phospho-D-ribosylamino)pyrimidin-4(3H)-one + 2 Orthophosphate (R00425, EC 3.5.4.25). Catalysed by 3,4-dihydroxy 2-butanone 4-phosphate synthase / GTP cyclohydrolase II: ribBA (SC65A3_02455).
  7-Carboxy-7-carbaguanine => 7-Cyano-7-carbaguanine. 2 ATP + Ammonia + 7-Carboxy-7-carbaguanine <=> 2 AMP + 2 Diphosphate + 7-Cyano-7-carbaguanine (R09978, EC 6.3.4.20). Catalysed by 7-cyano-7-deazaguanine synthase: queC (SC65A3_01744).
  Molybdoenzyme molybdenum cofactor => Cytidylyl molybdenum cofactor. Molybdoenzyme molybdenum cofactor + CTP <=> Cytidylyl molybdenum cofactor + Diphosphate (R11582, EC 2.7.7.76). Catalysed by molybdenum cofactor cytidylyltransferase: SC65A3_00724.
  Chorismate => 4-Amino-4-deoxychorismate. Chorismate + L-Glutamine <=> 4-Amino-4-deoxychorismate + L-Glutamate (R01716, EC 2.6.1.85). Catalysed by para-aminobenzoate synthetase component I: pabB (SC65A3_00324).

Modules complete in this genome
  PreQ1 biosynthesis, GTP => 7-Aminomethyl-7-deazaguanine (M00988)
